One subsystem of 525263.3 (emmamglass/ProbioticsAndWomensHealth), a genome-scale metabolic model of Corynebacterium lipophiloflavum DSM 44291: 34 reactions and 12 genes.
The model file names no subsystems; reactions are grouped by the subsystem or pathway that their identifiers have in BiGG, VMH, KEGG or MetaCyc, so a group may be only a fragment of its pathway.
Gene identifiers with a prefix, such as cdx:CDES_11295, appear to be sequence matches in KEGG and can belong to other species.

1. 3-Oxo-Dodecanoyl-[Acyl-Carrier Protein] Reductase, EC 1.1.1.100, 2.3.1.85, 2.3.1.86
   D-3-Hydroxydodecanoyl-[acp] + NADP <-> 3-oxododecanoyl-acp + NADPH  (cytosol)
   Genes: cdx:CDES_11295 or sclf:BB341_28350 or csan:E3227_07345 or abas:ACPOL_0609

2. 3-oxo-dodecanoyl-[acyl-carrier protein] synthase, EC 2.3.1.179, 2.3.1.180, 2.3.1.41
   Decanoyl-ACP + Malonyl-acyl-carrierprotein- <-> CO2 + 3-oxododecanoyl-acp + ACP  (cytosol)
   Genes: cdx:CDES_11295 or fjo:Fjoh_4313

3. 3-oxoacyl-[acyl-carrier-protein] synthase, EC 2.3.1.179, 2.3.1.180, 2.3.1.41
   Myristoyl-ACP + Malonyl-acyl-carrierprotein- <-> 3-oxohexadecanoyl-acp + ACP + CO2  (cytosol)
   Genes: cdx:CDES_11295 or fjo:Fjoh_4313

4. (3R)-3-Hydroxypalmitoyl-[acyl-carrier-protein]:NADP+ oxidoreductase, EC 1.1.1.100, 2.3.1.85, 2.3.1.86
   R-3-hydroxypalmitoyl-acyl-carrierprotein- + NADP + 2 H+ <-> NADPH + 3-oxohexadecanoyl-acp  (cytosol)
   Genes: cdx:CDES_11295 or sclf:BB341_28350 or csan:E3227_07345 or abas:ACPOL_0609

5. Acetoacetyl-[Acyl-Carrier Protein] Synthase, EC 2.3.1.179, 2.3.1.180, 2.3.1.41
   Acetyl-ACP + Malonyl-acyl-carrierprotein- <-> Acetoacetyl-ACP + CO2 + ACP  (cytosol)
   Genes: cdx:CDES_11295 or fjo:Fjoh_4313

6. (3R)-3-Hydroxybutanoyl-[acyl-carrier protein]:NADP+ oxidoreductase, EC 1.1.1.100, 2.3.1.85, 2.3.1.86
   (R)-3-Hydroxybutanoyl-[acyl-carrier protein] + NADP <-> NADPH + Acetoacetyl-ACP  (cytosol)
   Genes: cdx:CDES_11295 or sclf:BB341_28350 or csan:E3227_07345 or abas:ACPOL_0609

7. 3-Oxoacyl-[Acyl-Carrier-Protein] Synthase Homolog, EC 2.3.1.-, 2.3.1.179, 2.3.1.41
   hexadecanoyl-acp + H+ + Malonyl-acyl-carrierprotein- <-> 3-Oxostearoyl-[acp] + CO2 + ACP  (cytosol)
   Genes: cdx:CDES_11295 or fjo:Fjoh_4313

8. Beta-Ketoacyl-Acp Synthetase, EC 2.3.1.179, 2.3.1.180, 2.3.1.41
   Dodecanoyl-ACP + Malonyl-acyl-carrierprotein- <-> CO2 + 3-oxotetradecanoyl-acp + ACP  (cytosol)
   Genes: cdx:CDES_11295 or fjo:Fjoh_4313

9. 3-Oxo-Meristoyl-[Acyl-Carrier Protein] Reductase, EC 1.1.1.100, 2.3.1.85, 2.3.1.86
   HMA + NADP <-> 3-oxotetradecanoyl-acp + NADPH  (cytosol)
   Genes: cdx:CDES_11295 or sclf:BB341_28350 or csan:E3227_07345 or abas:ACPOL_0609

10. FabD, EC 2.3.1.39, 2.3.1.85, 2.3.1.86
   Malonyl-CoA + H+ + ACP <-> CoA + Malonyl-acyl-carrierprotein-  (cytosol)
   Genes: cdx:CDES_11295

11. 3-oxo-decanoyl-[acyl-carrier protein] synthase, EC 2.3.1.179, 2.3.1.180, 2.3.1.41
   Octanoyl-ACP + Malonyl-acyl-carrierprotein- <-> 3-oxodecanoyl-acp + CO2 + ACP  (cytosol)
   Genes: cdx:CDES_11295 or fjo:Fjoh_4313

12. (3R)-3-Hydroxydecanoyl-[acyl-carrier-protein]:NADP+ oxidoreductase, EC 1.1.1.100, 2.3.1.85, 2.3.1.86
   (R)-3-Hydroxydecanoyl-[acyl-carrier protein] + NADP <-> NADPH + H+ + 3-oxodecanoyl-acp  (cytosol)
   Genes: cdx:CDES_11295 or sclf:BB341_28350 or csan:E3227_07345 or abas:ACPOL_0609

13. 3-oxoacyl-[acyl-carrier-protein] synthase III, beta-ketoacyl-ACP synthase III / 3-ketoacyl-acyl carrier protein synthase III (KAS III), EC 2.3.1.179, 2.3.1.180, 2.3.1.38
   Acetyl-CoA + ACP <-> CoA + Acetyl-ACP  (cytosol)
   Genes: cdx:CDES_11295

14. 3-oxo-hexanoyl-[acyl-carrier protein] synthase, EC 2.3.1.179, 2.3.1.180, 2.3.1.41
   Butyryl-ACP + Malonyl-acyl-carrierprotein- <-> 3-Oxohexanoyl-[acp] + CO2 + ACP  (cytosol)
   Genes: cdx:CDES_11295 or fjo:Fjoh_4313

15. 3-Hydroxyhexanoyl-[Acyl-Carrier Protein] Reductase, EC 1.1.1.100, 2.3.1.85, 2.3.1.86
   NADP + D-3-Hydroxyhexanoyl-[acp] <-> NADPH + 3-Oxohexanoyl-[acp]  (cytosol)
   Genes: cdx:CDES_11295 or sclf:BB341_28350 or csan:E3227_07345 or abas:ACPOL_0609

16. 3-oxo-octanoyl-[acyl-carrier protein] synthase, EC 2.3.1.179, 2.3.1.180, 2.3.1.41
   H+ + Hexanoyl-ACP + Malonyl-acyl-carrierprotein- <-> CO2 + 3-oxooctanoyl-acp + ACP  (cytosol)
   Genes: cdx:CDES_11295 or fjo:Fjoh_4313

17. (3R)-3-Hydroxyoctanoyl-[acyl-carrier-protein]:NADP+ oxidoreductase, EC 1.1.1.100, 2.3.1.85, 2.3.1.86
   (R)-3-Hydroxyoctanoyl-[acyl-carrier protein] + NADP <-> 3-oxooctanoyl-acp + NADPH + H+  (cytosol)
   Genes: cdx:CDES_11295 or sclf:BB341_28350 or csan:E3227_07345 or abas:ACPOL_0609

18. Oleoyl-[acyl-carrier-protein] hydrolase, EC 2.3.1.85, 3.1.2.14
   H2O + hexadecanoyl-acp <-> Palmitate + ACP  (cytosol)

19. Acyl-Coenzyme A Ligase, EC 6.2.1.3
   CoA + Palmitate + ATP -> AMP + Palmitoyl-CoA + PPi + H+  (cytosol)
   Genes: csan:E3227_06925 or csan:E3227_02865 or rub:GBA63_05080 or csan:E3227_02870 or brk:CWS35_13805 or csan:E3227_02860

20. Trans Dodec-2-Enoyl-[Acp] Reductase, EC 1.3.1.9, 2.3.1.86
   Dodecanoyl-ACP + NAD <-> (2E)-Dodecenoyl-[acp] + NADH + 2 H+  (cytosol)
   Genes: cdx:CDES_11295

21. Fatty-Acid Synthase, EC 2.3.1.85, 2.3.1.86, 4.2.1.58
   D-3-Hydroxydodecanoyl-[acp] <-> H2O + (2E)-Dodecenoyl-[acp]  (cytosol)
   Genes: cdx:CDES_11295

22. 2enoyl-acp reductase (c10:0), EC 1.3.1.9, 2.3.1.86
   Decanoyl-ACP + NAD <-> (2E)-Decenoyl-[acp] + NADH + 2 H+  (cytosol)
   Genes: cdx:CDES_11295

23. Fatty-Acid Synthase, EC 2.3.1.85, 2.3.1.86, 4.2.1.58
   (R)-3-Hydroxydecanoyl-[acyl-carrier protein] <-> H2O + H+ + (2E)-Decenoyl-[acp]  (cytosol)
   Genes: cdx:CDES_11295

24. Fatty-Acid Synthase, EC 2.3.1.85, 2.3.1.86, 4.2.1.58
   (R)-3-Hydroxyoctanoyl-[acyl-carrier protein] <-> (2E)-Octenoyl-[acp] + H2O  (cytosol)
   Genes: cdx:CDES_11295

25. Trans Oct-2-Enoyl-[Acp] Reductase, EC 1.3.1.9, 2.3.1.86
   Octanoyl-ACP + NAD <-> NADH + H+ + (2E)-Octenoyl-[acp]  (cytosol)
   Genes: cdx:CDES_11295

26. Fatty-Acid Synthase, EC 2.3.1.85, 2.3.1.86, 4.2.1.59
   HMA <-> (2E)-Tetradecenoyl-[acp] + H2O  (cytosol)
   Genes: cdx:CDES_11295

27. C-acyltransferase(decarboxylating, oxoacyl- and enoyl-reducing), EC 1.3.1.9, 2.3.1.86
   NAD + Myristoyl-ACP <-> NADH + 2 H+ + (2E)-Tetradecenoyl-[acp]  (cytosol)
   Genes: cdx:CDES_11295

28. 2enoyl-acp reductase (c16:0), EC 1.3.1.9, 2.3.1.86
   NAD + hexadecanoyl-acp <-> (2E)-Hexadecenoyl-[acp] + NADH + H+  (cytosol)
   Genes: cdx:CDES_11295

29. Fatty-Acid Synthase, EC 2.3.1.85, 2.3.1.86, 4.2.1.61
   2 H+ + R-3-hydroxypalmitoyl-acyl-carrierprotein- <-> H2O + (2E)-Hexadecenoyl-[acp]  (cytosol)
   Genes: cdx:CDES_11295

30. Trans Hex-2-Enoyl-[Acp]-Reductase, EC 1.3.1.9, 2.3.1.86
   Hexanoyl-ACP + NAD <-> (2E)-Hexenoyl-[acp] + NADH + H+  (cytosol)
   Genes: cdx:CDES_11295

31. Fatty-Acid Synthase, EC 2.3.1.85, 2.3.1.86, 4.2.1.58
   D-3-Hydroxyhexanoyl-[acp] <-> H2O + (2E)-Hexenoyl-[acp]  (cytosol)
   Genes: cdx:CDES_11295

32. 2enoyl-acp reductase (c4:0), EC 1.3.1.9, 2.3.1.86
   Butyryl-ACP + NAD <-> But-2-enoyl-[acyl-carrier protein] + NADH + 2 H+  (cytosol)
   Genes: cdx:CDES_11295

33. Crotonoyl-[Acyl-Carrier-Protein] Hydratase, EC 4.2.1.58
   (R)-3-Hydroxybutanoyl-[acyl-carrier protein] <-> H2O + But-2-enoyl-[acyl-carrier protein]  (cytosol)
   Genes: cdx:CDES_11295

34. ACCOACr, EC 6.4.1.2
   ATP + Acetyl-CoA + H2CO3 -> ADP + Phosphate + H+ + Malonyl-CoA  (cytosol)
   Genes: csan:E3227_01780

Genes: csan:E3227_06925, csan:E3227_02865, rub:GBA63_05080, csan:E3227_02870, brk:CWS35_13805, csan:E3227_02860, cdx:CDES_11295, sclf:BB341_28350, csan:E3227_07345, abas:ACPOL_0609, fjo:Fjoh_4313, csan:E3227_01780

Subsystem: Fatty acid biosynthesis